Metabolite Repair in Escherichia coli (genome 562.47714)
Subsystem of BiGGr 562_47714, a genome-scale metabolic model of Escherichia coli (genome 562.47714). It holds 8 reactions and 2 genes.
The model file names no subsystems; reactions are grouped by the subsystem or pathway that their identifiers have in BiGG, VMH, KEGG or MetaCyc, so a group may be only a fragment of its pathway.

1. NADPHX dehydratase
   ADP(3-) + (S)-NADPHX(4-) -> adenosine 5'-monophosphate(2-) + hydron + NADPH(4-) + phosphate  (cytosol)
   Genes: IGPJAEPD_04332

2. NADPH hydratase
   H2O + NADPH(4-) -> (R)-NADPHX(4-)  (cytosol)
   Genes: IGPJAEPD_01936

3. NADPHX epimerase
   (R)-NADPHX(4-) <-> (S)-NADPHX(4-)  (cytosol)
   Genes: IGPJAEPD_04332

4. NADPH hydratase
   H2O + NADPH(4-) -> (S)-NADPHX(4-)  (cytosol)
   Genes: IGPJAEPD_01936

5. NADH hydratase
   H2O + NADH(2-) -> (R)-NADHX(2-)  (cytosol)
   Genes: IGPJAEPD_01936

6. NADHX epimerase
   (S)-NADHX(2-) <-> (R)-NADHX(2-)  (cytosol)
   Genes: IGPJAEPD_04332

7. NADHX dehydratase
   ADP(3-) + (S)-NADHX(2-) -> adenosine 5'-monophosphate(2-) + hydron + NADH(2-) + phosphate  (cytosol)
   Genes: IGPJAEPD_04332

8. NADH hydratase
   H2O + NADH(2-) -> (S)-NADHX(2-)  (cytosol)
   Genes: IGPJAEPD_01936